Thiamine metabolism - Helicobacter pylori India7
KEGG pathway hpn00730
Organism: Helicobacter pylori India7 (Prokaryotes > Bacteria > Campylobacterota > Helicobacter)
The steps and any description are KEGG's general ones. This genome's genes are matched to them by orthology.
Class: Metabolism > Metabolism of cofactors and vitamins

Thiamine salvage pathway, HMP/HET => TMP (module M00899, complete in this genome):
1. 5-(2-Hydroxyethyl)-4-methylthiazole => 4-Methyl-5-(2-phosphooxyethyl)thiazole. ATP + 5-(2-Hydroxyethyl)-4-methylthiazole <=> ADP + 4-Methyl-5-(2-phosphooxyethyl)thiazole (R04448, EC 2.7.1.50). Catalysed by hydroxyethylthiazole kinase: HPIN_02375.
2. New starting compound: 4-Amino-5-hydroxymethyl-2-methylpyrimidine => 4-Amino-2-methyl-5-(phosphooxymethyl)pyrimidine. ATP + 4-Amino-5-hydroxymethyl-2-methylpyrimidine <=> ADP + 4-Amino-2-methyl-5-(phosphooxymethyl)pyrimidine (R03471, EC 2.7.1.49). Catalysed by hydroxymethylpyrimidine/phosphomethylpyrimidine kinase: HPIN_02380.
3. 4-Amino-2-methyl-5-(phosphooxymethyl)pyrimidine => 4-Amino-5-hydroxymethyl-2-methylpyrimidine diphosphate. ATP + 4-Amino-2-methyl-5-(phosphooxymethyl)pyrimidine <=> ADP + 4-Amino-5-hydroxymethyl-2-methylpyrimidine diphosphate (R04509, EC 2.7.4.7). Catalysed by hydroxymethylpyrimidine/phosphomethylpyrimidine kinase: HPIN_02380.
4. 4-Amino-5-hydroxymethyl-2-methylpyrimidine diphosphate + 4-Methyl-5-(2-phosphooxyethyl)thiazole => Thiamin monophosphate. 4-Amino-5-hydroxymethyl-2-methylpyrimidine diphosphate + 4-Methyl-5-(2-phosphooxyethyl)thiazole <=> Diphosphate + Thiamin monophosphate (R03223, EC 2.5.1.3). Catalysed by thiamine-phosphate pyrophosphorylase: thiE (HPIN_02385).

Further reactions:
* 4-Amino-5-hydroxymethyl-2-methylpyrimidine diphosphate + 2-(2-Carboxy-4-methylthiazol-5-yl)ethyl phosphate => Thiamin monophosphate. 4-Amino-5-hydroxymethyl-2-methylpyrimidine diphosphate + 2-(2-Carboxy-4-methylthiazol-5-yl)ethyl phosphate <=> Thiamin monophosphate + Diphosphate + CO2 (R10712, EC 2.5.1.3). Catalysed by thiamine-phosphate pyrophosphorylase: thiE.
* Thiamine => Thiamin diphosphate. ATP + Thiamine <=> AMP + Thiamin diphosphate (R00619, EC 2.7.6.2). Catalysed by thiamine pyrophosphokinase: HPIN_06800.
* Thiamin diphosphate => Thiamin triphosphate. Thiamin diphosphate + ADP <=> Thiamin triphosphate + AMP (R11319, EC 2.7.4.3). Catalysed by adenylate kinase: adk (HPIN_03575).
* Thiamine => 4-Amino-5-hydroxymethyl-2-methylpyrimidine + 5-(2-Hydroxyethyl)-4-methylthiazole. Thiamine + H2O <=> 4-Amino-5-hydroxymethyl-2-methylpyrimidine + 5-(2-Hydroxyethyl)-4-methylthiazole + H+ (R02133, EC 3.5.99.2). Catalysed by thiaminase (transcriptional activator TenA): HPIN_06780.
* 4-Amino-5-aminomethyl-2-methylpyrimidine => 4-Amino-5-hydroxymethyl-2-methylpyrimidine. 4-Amino-5-aminomethyl-2-methylpyrimidine + H2O <=> 4-Amino-5-hydroxymethyl-2-methylpyrimidine + Ammonia (R09993, EC 3.5.99.2). Catalysed by thiaminase (transcriptional activator TenA): HPIN_06780.
* D-Glyceraldehyde 3-phosphate + Pyruvate => 1-Deoxy-D-xylulose 5-phosphate. Pyruvate + D-Glyceraldehyde 3-phosphate <=> 1-Deoxy-D-xylulose 5-phosphate + CO2 (R05636, EC 2.2.1.7). Catalysed by 1-deoxy-D-xylulose-5-phosphate synthase: HPIN_01595.
* [Enzyme]-cysteine + L-Cysteine => [Enzyme]-S-sulfanylcysteine. [Enzyme]-cysteine + L-Cysteine <=> [Enzyme]-S-sulfanylcysteine + L-Alanine (R07460, EC 2.8.1.7). Catalysed by cysteine desulfurase: HPIN_00960.

Compounds on the reference map, across all species:
NAD+; Pyridoxal phosphate; Pyruvate; Glycine; Thiamin diphosphate; L-Tyrosine; L-Cysteine; D-Glyceraldehyde 3-phosphate; Thiamine; Thiamin monophosphate; 4-Amino-5-hydroxymethyl-2-methylpyrimidine; Thiamine acetic acid; Thiamin triphosphate; Aminoimidazole ribotide; 5-(2-Hydroxyethyl)-4-methylthiazole; 4-Methyl-5-(2-phosphooxyethyl)thiazole; 4-Amino-2-methyl-5-(phosphooxymethyl)pyrimidine; 4-Amino-5-hydroxymethyl-2-methylpyrimidine diphosphate; Thiamine aldehyde; 1-Deoxy-D-xylulose 5-phosphate; Iminoglycine; Sulfur-carrier protein; [Enzyme]-cysteine; [Enzyme]-S-sulfanylcysteine; Adenylyl-[sulfur-carrier protein]; Thiocarboxy-[sulfur-carrier protein]; N-Formyl-4-amino-5-aminomethyl-2-methylpyrimidine; 2-[(2R,5Z)-2-Carboxy-4-methylthiazol-5(2H)-ylidene]ethyl phosphate; 2-(2-Carboxy-4-methylthiazol-5-yl)ethyl phosphate; 4-Amino-5-aminomethyl-2-methylpyrimidine; ADP-5-ethyl-4-methylthiazole-2-carboxylate

Modules complete in this genome:
* Thiamine salvage pathway, HMP/HET => TMP (M00899)

Related pathways:
* Glycolysis / Gluconeogenesis; Purine metabolism; Glycine, serine and threonine metabolism; Cysteine and methionine metabolism; Phenylalanine, tyrosine and tryptophan biosynthesis; Vitamin B6 metabolism
